Glycolysis / Gluconeogenesis;Carbon fixation in an organism or community that the file does not name
Subsystem of iPneu (maureencarey/paradigm), a genome-scale metabolic model of an organism or community that the file does not name. It holds 3 reactions and 3 genes.
The model file names no subsystems; reactions are grouped by the subsystem or pathway that their identifiers have in BiGG, VMH, KEGG or MetaCyc, so a group may be only a fragment of its pathway.

reaction | equation | compartment | EC | gene rule | PMID
Phosphoglycerate kinase, chloroplast | 3-Phospho-D-glyceroyl phosphate + ADP => 3-Phospho-D-glycerate + ATP | cytoplasm | 2.7.2.3 | M153_2800006986 or M153_82770001060 or M153_987200024 | -
Phosphoglycerate kinase, mitochondrial | 3-Phospho-D-glyceroyl phosphate + ADP => 3-Phospho-D-glycerate + ATP | cytoplasm | 2.7.2.3 | M153_2800006986 or M153_82770001060 or M153_987200024 | -
Phosphoglycerate kinase, flagellar | 3-Phospho-D-glyceroyl phosphate + ADP => 3-Phospho-D-glycerate + ATP | cytoplasm | 2.7.2.3 | M153_2800006986 or M153_82770001060 or M153_987200024 | -

Genes: M153_2800006986, M153_82770001060, M153_987200024